Butirosin and neomycin biosynthesis in Bacillus amyloliquefaciens (strain ATCC 23350 / DSM 7 / BCRC 11601 / NBRC 15535 / NRRL B-14393)
Subsystem of Path2Models BMID000000141867, a genome-scale metabolic model of Bacillus amyloliquefaciens (strain ATCC 23350 / DSM 7 / BCRC 11601 / NBRC 15535 / NRRL B-14393). It holds 1 reaction and 1 gene.
The model assigns no subsystems; reactions are grouped by the KEGG pathway of their KEGG reaction, so a group may be only a fragment of its pathway. Arrows are two-way because the pipeline did not curate directions.

- H(+) + beta-D-glucose 6-phosphate(2-) + ADP ⇌ ATP + D-glucopyranose in the intracellular. ATP:D-glucose 6-phosphotransferase (EC 2.7.1.1, 2.7.1.2), encoded by BAMF_2386.